# Nitrogen cycle - Marinomonas rhizomae
KEGG pathway mrhi01310
Organism: Marinomonas rhizomae (Prokaryotes > Bacteria > other Gammaproteobacteria > Marinomonas)
Genes are placed on KEGG's reference pathway by orthology. The organism may not use every step.
Only part of this genome's gene assignments is listed here.
Class: Pathway map

This map is essentially the same as map00910 Nitrogen metabolism, but an emphasis here is how chemical compounds are transformed as a biogeochemical cycle and how different microorganisms are involved in specific transformation processes represented by KEGG module M numbers. They include: nitrogen fixation of converting atmospheric nitrogen to ammonia by diazotrophs, such as Rhizobium and Klebsiella, nitrification or oxidation of ammonia to nitrite and nitrate by denitrifying bacteria, such as Nitrosospira, denitrification or reduction of nitrate ultimately to molecular nitrogen by denitrifying bacteria, such as Pseudomonas, dissimilatory nitrate reduction from nitrate to ammonia by many bacteria including Enterobacteria, and annamox or anaerobic ammonium oxidation for conversion of nitrite and ammonium ion directly to molecular nitrogen by certain Planctomycetota. In the nitrogen cycle, eukaryotes are involved only in the energy-consuming assimilatory nitrate reduction. More details of organism groups responsible for each transformation step can be viewed from Taxonomy mapping.

Reactions:
- Nitrite => Ammonia. Ammonia + 3 NAD+ + 2 H2O <=> Nitrite + 3 NADH + 3 H+ (R00787, EC 1.7.1.15). Catalysed by nitrite reductase (NADH) large subunit: nirB (KDW99_07260); nitrite reductase (NADH) small subunit: nirD (KDW99_07265).
